One subsystem of sbicolor_plastidial_model_noOrganellar (samseaver/omic_amn_mm), a genome-scale metabolic model of an organism or community that the file does not name: 33 reactions and 4 genes.
The model file names no subsystems; reactions are grouped by the subsystem or pathway that their identifiers have in BiGG, VMH, KEGG or MetaCyc, so a group may be only a fragment of its pathway.

reaction | equation | compartment | EC | gene rule | PMID
NH3 mitochondrial transport | NH3 [cytosol] ⇌ NH3 [extracellular space] | several | - | - | -
sulfate permease | Sulfate [extracellular space] ⇌ Sulfate [cytosol] | several | - | - | -
sulfate permease | Sulfate [d0] ⇌ Sulfate [cytosol] | several | - | - | -
Htex | H+ [cytosol] ⇌ H+ [extracellular space] | several | - | - | -
Ex16 | hn [extracellular space] ⇌ hn [d0] | several | - | - | -
CO2 transport via diffusion | CO2 [extracellular space] ⇌ CO2 [cytosol] | several | - | - | -
O2 transport via diffusion | O2 [extracellular space] ⇌ O2 [cytosol] | several | - | - | -
PItex | Phosphate [cytosol] ⇌ Phosphate [extracellular space] | several | - | - | -
H2Ot5 | H2O [extracellular space] ⇌ H2O [cytosol] | several | - | - | -
H2Ot5 | H2O [d0] ⇌ H2O [cytosol] | several | - | - | -
CO2 transport via diffusion | CO2 [d0] ⇌ CO2 [cytosol] | several | - | - | -
O2 transport via diffusion | O2 [d0] ⇌ O2 [cytosol] | several | - | - | -
Htex | H+ [cytosol] ⇌ H+ [d0] | several | - | - | -
PHEtex | L-Phenylalanine [cytosol] ⇌ L-Phenylalanine [d0] | several | - | - | -
PItex | Phosphate [cytosol] ⇌ Phosphate [d0] | several | - | - | -
NH3 mitochondrial transport | NH3 [cytosol] ⇌ NH3 [d0] | several | - | - | -
DHORtn | S-Dihydroorotate [cytosol] ⇌ S-Dihydroorotate [d0] | several | - | - | -
GLXtp | Glyoxalate [cytosol] ⇌ Glyoxalate [d0] | several | - | - | -
EX_fum_e | Fumarate [d0] ⇌ Fumarate [cytosol] | several | - | - | -
NADP transporter | NADP [cytosol] ⇌ NADP [d0] | several | - | - | -
NAD transport, nuclear through pores | NAD [d0] ⇌ NAD [cytosol] | several | - | - | -
OAAt | Oxaloacetate [cytosol] ⇌ Oxaloacetate [d0] | several | - | - | -
JM_Cre_737 | ATP [d0] + ADP [cytosol] ⇌ ATP [cytosol] + ADP [d0] | several | - | - | -
ABC TRANSPORTER 1 | ATP [d0] ⇌ ATP [cytosol] | several | - | - | -
PPI transport | PPi [d0] ⇌ PPi [cytosol] | several | - | - | -
TRANS-RXNAVI-26920.ce | NADH [d0] ⇌ NADH [cytosol] | several | - | - | -
TR met993 c g | NADPH [cytosol] ⇌ NADPH [d0] | several | - | - | -
5-MTHF Trns | 5-Methyltetrahydrofolate [cytosol] ⇌ 5-Methyltetrahydrofolate [d0] | several | - | Sobic.001G058600 or Sobic.001G100800 or Sobic.002G048700 or Sobic.001G101100 | -
5,10-MethyleneTHF Trns | 5-10-Methylenetetrahydrofolate [cytosol] ⇌ 5-10-Methylenetetrahydrofolate [d0] | several | - | Sobic.001G058600 or Sobic.001G100800 or Sobic.002G048700 or Sobic.001G101100 | -
Transport from ADP | ADP [extracellular space] ⇌ ADP [cytosol] | several | - | - | -
Transport from ATP | ATP [extracellular space] ⇌ ATP [cytosol] | several | - | - | -
Transport from cpd00103 | PRPP [d0] ⇌ PRPP [cytosol] | several | - | - | -
Transport from cpd00137 | Citrate [d0] ⇌ Citrate [cytosol] | several | - | - | -

Subsystem: Transport